A KEGG organism pathway
Organism: Rhodococcus sp. WMMA185 (Prokaryotes > Bacteria > Actinomycetota > Rhodococcus)
Derived from the reference map by orthology, which does not show that the pathway is active here.

## Reaction sequence 1 (genes listed for only part of it)
(1) Palmitoyl-CoA => trans-Hexadec-2-enoyl-CoA. Palmitoyl-CoA + FAD <=> trans-Hexadec-2-enoyl-CoA + FADH2 (R01279, EC 1.3.8.7, 1.3.8.8). Catalysed by acyl-CoA dehydrogenase: BFN03_04855, BFN03_05945, BFN03_11340, BFN03_12155, BFN03_19630; long-chain-acyl-CoA dehydrogenase: BFN03_06300.
(2) trans-Hexadec-2-enoyl-CoA <=> (S)-3-Hydroxyhexadecanoyl-CoA. (S)-3-Hydroxyhexadecanoyl-CoA <=> trans-Hexadec-2-enoyl-CoA + H2O (R04738, EC 4.2.1.17). Catalysed by enoyl-CoA hydratase: BFN03_05195, BFN03_11435, BFN03_17005.
(3) (S)-3-Hydroxyhexadecanoyl-CoA <=> 3-Oxopalmitoyl-CoA. Reaction R04737. No gene is listed for this step.
(4) 3-Oxopalmitoyl-CoA <=> Tetradecanoyl-CoA + Acetyl-CoA. Tetradecanoyl-CoA + Acetyl-CoA <=> CoA + 3-Oxopalmitoyl-CoA (R03991, EC 2.3.1.16). Catalysed by acetyl-CoA acyltransferase: BFN03_06585.
(5) Tetradecanoyl-CoA => trans-Tetradec-2-enoyl-CoA. Tetradecanoyl-CoA + FAD <=> trans-Tetradec-2-enoyl-CoA + FADH2 (R03990, EC 1.3.8.7, 1.3.8.8). Catalysed by acyl-CoA dehydrogenase: BFN03_04855, BFN03_05945, BFN03_11340, BFN03_12155, BFN03_19630; long-chain-acyl-CoA dehydrogenase: BFN03_06300.
(6) trans-Tetradec-2-enoyl-CoA <=> (S)-3-Hydroxytetradecanoyl-CoA. (S)-3-Hydroxytetradecanoyl-CoA <=> trans-Tetradec-2-enoyl-CoA + H2O (R04740, EC 4.2.1.17). Catalysed by enoyl-CoA hydratase: BFN03_05195, BFN03_11435, BFN03_17005.
(7) (S)-3-Hydroxytetradecanoyl-CoA <=> 3-Oxotetradecanoyl-CoA. Reaction R04739. No gene is listed for this step.
(8) 3-Oxotetradecanoyl-CoA <=> Lauroyl-CoA + Acetyl-CoA. Lauroyl-CoA + Acetyl-CoA <=> CoA + 3-Oxotetradecanoyl-CoA (R03858, EC 2.3.1.16). Catalysed by acetyl-CoA acyltransferase: BFN03_06585.
(9) Lauroyl-CoA => 2-trans-Dodecenoyl-CoA. Lauroyl-CoA + FAD <=> 2-trans-Dodecenoyl-CoA + FADH2 (R03857, EC 1.3.8.7, 1.3.8.8). Catalysed by acyl-CoA dehydrogenase: BFN03_04855, BFN03_05945, BFN03_11340, BFN03_12155, BFN03_19630; long-chain-acyl-CoA dehydrogenase: BFN03_06300.
(10) 2-trans-Dodecenoyl-CoA <=> (S)-3-Hydroxydodecanoyl-CoA. (S)-3-Hydroxydodecanoyl-CoA <=> 2-trans-Dodecenoyl-CoA + H2O (R04170, EC 4.2.1.17). Catalysed by enoyl-CoA hydratase: BFN03_05195, BFN03_11435, BFN03_17005.
(11) (S)-3-Hydroxydodecanoyl-CoA <=> 3-Oxododecanoyl-CoA. Reaction R04741. No gene is listed for this step.
(12) 3-Oxododecanoyl-CoA <=> Decanoyl-CoA + Acetyl-CoA. Decanoyl-CoA + Acetyl-CoA <=> CoA + 3-Oxododecanoyl-CoA (R04742, EC 2.3.1.16). Catalysed by acetyl-CoA acyltransferase: BFN03_06585.
(13) Decanoyl-CoA => trans-Dec-2-enoyl-CoA. Decanoyl-CoA + FAD <=> trans-Dec-2-enoyl-CoA + FADH2 (R04754, EC 1.3.8.7, 1.3.8.8). Catalysed by acyl-CoA dehydrogenase: BFN03_04855, BFN03_05945, BFN03_11340, BFN03_12155, BFN03_19630; long-chain-acyl-CoA dehydrogenase: BFN03_06300.
(14) trans-Dec-2-enoyl-CoA <=> (S)-Hydroxydecanoyl-CoA. (S)-Hydroxydecanoyl-CoA <=> trans-Dec-2-enoyl-CoA + H2O (R04744, EC 4.2.1.17). Catalysed by enoyl-CoA hydratase: BFN03_05195, BFN03_11435, BFN03_17005.
(15) (S)-Hydroxydecanoyl-CoA <=> 3-Oxodecanoyl-CoA. Reaction R04743. No gene is listed for this step.
(16) 3-Oxodecanoyl-CoA <=> Octanoyl-CoA + Acetyl-CoA. Octanoyl-CoA + Acetyl-CoA <=> CoA + 3-Oxodecanoyl-CoA (R03778, EC 2.3.1.16). Catalysed by acetyl-CoA acyltransferase: BFN03_06585.
(17) Octanoyl-CoA => trans-Oct-2-enoyl-CoA. Octanoyl-CoA + FAD <=> trans-Oct-2-enoyl-CoA + FADH2 (R03777, EC 1.3.8.7, 1.3.8.8). Catalysed by acyl-CoA dehydrogenase: BFN03_04855, BFN03_05945, BFN03_11340, BFN03_12155, BFN03_19630; long-chain-acyl-CoA dehydrogenase: BFN03_06300.
(18) trans-Oct-2-enoyl-CoA <=> (S)-3-Hydroxyoctanoyl-CoA. (S)-3-Hydroxyoctanoyl-CoA <=> trans-Oct-2-enoyl-CoA + H2O (R04746, EC 4.2.1.17). Catalysed by enoyl-CoA hydratase: BFN03_05195, BFN03_11435, BFN03_17005.
(19) (S)-3-Hydroxyoctanoyl-CoA <=> 3-Oxooctanoyl-CoA. Reaction R04745. No gene is listed for this step.
(20) 3-Oxooctanoyl-CoA <=> Hexanoyl-CoA + Acetyl-CoA. Hexanoyl-CoA + Acetyl-CoA <=> CoA + 3-Oxooctanoyl-CoA (R04747, EC 2.3.1.16). Catalysed by acetyl-CoA acyltransferase: BFN03_06585.
(21) Hexanoyl-CoA => trans-Hex-2-enoyl-CoA. Hexanoyl-CoA + FAD <=> trans-Hex-2-enoyl-CoA + FADH2 (R04751, EC 1.3.8.7, 1.3.8.8). Catalysed by acyl-CoA dehydrogenase: BFN03_04855, BFN03_05945, BFN03_11340, BFN03_12155, BFN03_19630; long-chain-acyl-CoA dehydrogenase: BFN03_06300.
(22) trans-Hex-2-enoyl-CoA <=> (S)-Hydroxyhexanoyl-CoA. (S)-Hydroxyhexanoyl-CoA <=> trans-Hex-2-enoyl-CoA + H2O (R04749, EC 4.2.1.17). Catalysed by enoyl-CoA hydratase: BFN03_05195, BFN03_11435, BFN03_17005.
(23) (S)-Hydroxyhexanoyl-CoA <=> 3-Oxohexanoyl-CoA. Reaction R04748. No gene is listed for this step.
(24) 3-Oxohexanoyl-CoA <=> Butanoyl-CoA + Acetyl-CoA. Acetyl-CoA + Butanoyl-CoA <=> CoA + 3-Oxohexanoyl-CoA (R01177, EC 2.3.1.16, 2.3.1.9). Catalysed by acetyl-CoA C-acetyltransferase: BFN03_00805, BFN03_02075, BFN03_03375, BFN03_10700, BFN03_14710, BFN03_14730, BFN03_15040, BFN03_17480; acetyl-CoA acyltransferase: BFN03_06585.
(25) Butanoyl-CoA <=> Crotonoyl-CoA. Butanoyl-CoA + FAD <=> FADH2 + Crotonoyl-CoA (R01175, EC 1.3.8.7). Catalysed by acyl-CoA dehydrogenase: BFN03_04855, BFN03_05945, BFN03_11340, BFN03_12155, BFN03_19630.
(26) Crotonoyl-CoA <=> (S)-3-Hydroxybutanoyl-CoA. (S)-3-Hydroxybutanoyl-CoA <=> Crotonoyl-CoA + H2O (R03026, EC 4.2.1.17). Catalysed by enoyl-CoA hydratase: BFN03_05195, BFN03_11435, BFN03_17005.
(27) (S)-3-Hydroxybutanoyl-CoA <=> Acetoacetyl-CoA. Reaction R01975. No gene is listed for this step.
(28) Acetoacetyl-CoA <=> Acetyl-CoA. 2 Acetyl-CoA <=> CoA + Acetoacetyl-CoA (R00238, EC 2.3.1.16, 2.3.1.9). Catalysed by acetyl-CoA C-acetyltransferase: BFN03_00805, BFN03_02075, BFN03_03375, BFN03_10700, BFN03_14710, BFN03_14730, BFN03_15040, BFN03_17480; acetyl-CoA acyltransferase: BFN03_06585.

## Reaction sequence 2 (genes listed for only part of it)
(1) Acetyl-CoA => Malonyl-CoA. ATP + Acetyl-CoA + HCO3- <=> ADP + Orthophosphate + Malonyl-CoA (R00742, EC 6.4.1.2). Catalysed by acetyl-CoA carboxylase biotin carboxyl carrier protein: BFN03_04625; acetyl-CoA/propionyl-CoA carboxylase carboxyl transferase subunit: BFN03_10200.
(2) Malonyl-CoA => Malonyl-[acyl-carrier protein]. Malonyl-CoA + Acyl-carrier protein <=> CoA + Malonyl-[acyl-carrier protein] (R01626, EC 2.3.1.39). Catalysed by [acyl-carrier-protein] S-malonyltransferase: BFN03_10185.
(3) From the substrate of step 1: Acetyl-CoA => Acetyl-[acyl-carrier protein]. Reaction R01624. No gene is listed for this step.
(4) Acetyl-[acyl-carrier protein] + Malonyl-[acyl-carrier protein] => Acetoacetyl-[acp]. Reaction R04355. No gene is listed for this step.
Alternative to steps 3-4: Acetyl-CoA + Malonyl-[acyl-carrier protein] => Acetoacetyl-[acp]. Acetyl-CoA + Malonyl-[acyl-carrier protein] <=> Acetoacetyl-[acp] + CoA + CO2 (R10707, EC 2.3.1.180). Catalysed by 3-oxoacyl-[acyl-carrier-protein] synthase III: BFN03_10405, BFN03_13380, BFN03_19175, BFN03_19180.

## Further reactions
Acetoacetyl-[acp] => (3R)-3-Hydroxybutanoyl-[acyl-carrier protein]. (3R)-3-Hydroxybutanoyl-[acyl-carrier protein] + NADP+ <=> Acetoacetyl-[acp] + NADPH + H+ (R04533, EC 1.1.1.100). Catalysed by 3-oxoacyl-[acyl-carrier protein] reductase: BFN03_00800, BFN03_07155, BFN03_11325, BFN03_14050, BFN03_14930, BFN03_15050.
3-Oxohexanoyl-[acp] => (3R)-3-Hydroxyhexanoyl-[acyl-carrier protein]. (3R)-3-Hydroxyhexanoyl-[acyl-carrier protein] + NADP+ <=> 3-Oxohexanoyl-[acp] + NADPH + H+ (R04953, EC 1.1.1.100). Catalysed by 3-oxoacyl-[acyl-carrier protein] reductase: BFN03_00800, BFN03_07155, BFN03_11325, BFN03_14050, BFN03_14930, BFN03_15050.
3-Oxooctanoyl-[acp] => (3R)-3-Hydroxyoctanoyl-[acyl-carrier protein]. (3R)-3-Hydroxyoctanoyl-[acyl-carrier protein] + NADP+ <=> 3-Oxooctanoyl-[acp] + NADPH + H+ (R04536, EC 1.1.1.100). Catalysed by 3-oxoacyl-[acyl-carrier protein] reductase: BFN03_00800, BFN03_07155, BFN03_11325, BFN03_14050, BFN03_14930, BFN03_15050.
3-Oxodecanoyl-[acp] => (3R)-3-Hydroxydecanoyl-[acyl-carrier protein]. (3R)-3-Hydroxydecanoyl-[acyl-carrier protein] + NADP+ <=> 3-Oxodecanoyl-[acp] + NADPH (R04534, EC 1.1.1.100). Catalysed by 3-oxoacyl-[acyl-carrier protein] reductase: BFN03_00800, BFN03_07155, BFN03_11325, BFN03_14050, BFN03_14930, BFN03_15050.
3-Oxododecanoyl-[acp] => (3R)-3-Hydroxydodecanoyl-[acyl-carrier protein]. (3R)-3-Hydroxydodecanoyl-[acyl-carrier protein] + NADP+ <=> 3-Oxododecanoyl-[acp] + NADPH + H+ (R04964, EC 1.1.1.100). Catalysed by 3-oxoacyl-[acyl-carrier protein] reductase: BFN03_00800, BFN03_07155, BFN03_11325, BFN03_14050, BFN03_14930, BFN03_15050.
3-Oxotetradecanoyl-[acp] => (3R)-3-Hydroxytetradecanoyl-[acyl-carrier protein]. (3R)-3-Hydroxytetradecanoyl-[acyl-carrier protein] + NADP+ <=> 3-Oxotetradecanoyl-[acp] + NADPH + H+ (R04566, EC 1.1.1.100). Catalysed by 3-oxoacyl-[acyl-carrier protein] reductase: BFN03_00800, BFN03_07155, BFN03_11325, BFN03_14050, BFN03_14930, BFN03_15050.
3-Oxohexadecanoyl-[acp] => (3R)-3-Hydroxypalmitoyl-[acyl-carrier protein]. (3R)-3-Hydroxypalmitoyl-[acyl-carrier protein] + NADP+ <=> 3-Oxohexadecanoyl-[acp] + NADPH + H+ (R04543, EC 1.1.1.100). Catalysed by 3-oxoacyl-[acyl-carrier protein] reductase: BFN03_00800, BFN03_07155, BFN03_11325, BFN03_14050, BFN03_14930, BFN03_15050.
Hexadecanoic acid => Palmitoyl-CoA. ATP + Hexadecanoic acid + CoA <=> AMP + Palmitoyl-CoA + Diphosphate (R01280, EC 6.2.1.3). Catalysed by long-chain-fatty-acid---CoA ligase: BFN03_03040, BFN03_03080, BFN03_11355, BFN03_12035, BFN03_17585, BFN03_18330.
3-Oxostearoyl-[acp] => (3R)-3-Hydroxyoctadecanoyl-[acyl-carrier protein]. 3-Oxostearoyl-[acp] + NADPH + H+ <=> (3R)-3-Hydroxyoctadecanoyl-[acyl-carrier protein] + NADP+ (R07763, EC 1.1.1.100). Catalysed by 3-oxoacyl-[acyl-carrier protein] reductase: BFN03_00800, BFN03_07155, BFN03_11325, BFN03_14050, BFN03_14930, BFN03_15050.
Links Octadecanoyl-[acyl-carrier protein] and Oleoyl-[acyl-carrier protein]. Octadecanoyl-[acyl-carrier protein] + 2 Reduced ferredoxin + Oxygen + 2 H+ <=> Oleoyl-[acyl-carrier protein] + 2 Oxidized ferredoxin + 2 H2O (R03370, EC 1.14.19.2). Catalysed by acyl-[acyl-carrier protein] desaturase: BFN03_02230, BFN03_13505, BFN03_14160.
Links Stearoyl-CoA and Oleoyl-CoA. Stearoyl-CoA + NADPH + H+ + Oxygen <=> Oleoyl-CoA + NADP+ + 2 H2O (R12048, EC 1.14.19.-). Catalysed by NADPH-dependent stearoyl-CoA 9-desaturase: BFN03_04585; stearoyl-CoA 9-desaturase NADPH oxidoreductase: BFN03_04575.

The pathway described above: Fatty acid metabolism - Rhodococcus sp. WMMA185
KEGG pathway rhw01212
Class: Pathway map

## Modules complete in this genome
beta-Oxidation, acyl-CoA synthesis (M00086)
